GCA_003479805.1 (dienerlab/2026_strain_course): pyridoxal 5'-phosphate biosynthesis I
Organism: an organism or community that the file does not name
4 reactions and 3 genes.

reaction | equation | compartment | EC | gene rule | PMID
D-erythrose 4-phosphate:NAD+ oxidoreductase | H2O + NAD + D-Erythrose4-phosphate ⇌ 2 H+ + NADH + 4-Phosphoerythronate | cytosol | 1.2.1.72 | QUHV01000009_1_60 | -
3-Phosphoserine:2-oxoglutarate aminotransferase | 2-Oxoglutarate + phosphoserine ⇌ L-Glutamate + 3-Phosphonooxypyruvate | cytosol | 2.6.1.52 | QUHV01000003_1_54 | -
O-Phospho-4-hydroxy-L-threonine:2-oxoglutarate aminotransferase | 2-Oxoglutarate + 4-(Phosphonooxy)-threonine ⇌ L-Glutamate + 2-Oxo-3-hydroxy-4-phosphobutanoate | cytosol | 2.6.1.52 | QUHV01000003_1_54 | -
1-Deoxy-D-xylulose-5-phosphate pyruvate-lyase (carboxylating) | H+ + Pyruvate + Glyceraldehyde3-phosphate → CO2 + 1-deoxy-D-xylulose5-phosphate | cytosol | 2.2.1.7 | QUHV01000001_1_172 | -

Genes: QUHV01000009_1_60, QUHV01000003_1_54, QUHV01000001_1_172